NT5072 (franciscozorrilla/melanie_screen_GEMs): Citric Acid Cycle
Organism: an organism or community that the file does not name
4 reactions and 3 genes.
The model file names no subsystems; reactions are grouped by the subsystem or pathway that their identifiers have in BiGG, VMH, KEGG or MetaCyc, so a group may be only a fragment of its pathway.

1. ATP-Citrate lyase (ACITL), EC 4.1.3.6
   ATP + Citrate + Coenzyme A -> Acetyl-CoA + ADP + Oxaloacetate + Phosphate  (cytosol)

2. Oxoglutarate dehydrogenase (dihydrolipoamide S-succinyltransferase) (AKGDb), EC 2.3.1.61
   Coenzyme A + S Succinyldihydrolipoamide -> Succinyl-CoA + Dihydrolipoamide  (cytosol)
   Genes: NZ_JVGP01000037_1_75

3. 2-Oxogluterate dehydrogenase (AKGDH), EC 2.3.1.61
   2-Oxoglutarate + Coenzyme A + Nicotinamide adenine dinucleotide -> CO2 + Nicotinamide adenine dinucleotide - reduced + Succinyl-CoA  (cytosol)
   Genes: NZ_JVGP01000027_1_27 or NZ_JVGP01000037_1_76 or (NZ_JVGP01000027_1_27 and NZ_JVGP01000037_1_75)

4. Fumarase (FUM), EC 4.2.1.2
   Fumarate + H2O <-> L-Malate  (cytosol)